Pathway: Ribosome - Salmonella enterica subsp. enterica serovar Newport USMARC-S3124.1
KEGG pathway senn03010
Organism: Salmonella enterica subsp. enterica serovar Newport USMARC-S3124.1 (Prokaryotes > Bacteria > Enterobacteria > Salmonella)
Projected from a reference pathway through KEGG orthologs, so not all of it need apply to this organism.
Class: Genetic Information Processing > Translation

[Genes]
SN31241_r160: 16S ribosomal RNA [K01977]
SN31241_r170: 16S ribosomal RNA [K01977]
SN31241_r180: 16S ribosomal RNA [K01977]
SN31241_r190: 16S ribosomal RNA [K01977]
SN31241_r200: 16S ribosomal RNA [K01977]
SN31241_r210: 16S ribosomal RNA [K01977]
SN31241_r220: 16S ribosomal RNA [K01977]
SN31241_r100: 23S ribosomal RNA [K01980]
SN31241_r110: 23S ribosomal RNA [K01980]
SN31241_r120: 23S ribosomal RNA [K01980]
SN31241_r130: 23S ribosomal RNA [K01980]
SN31241_r140: 23S ribosomal RNA [K01980]
SN31241_r150: 23S ribosomal RNA [K01980]
SN31241_r90: 23S ribosomal RNA [K01980]
SN31241_r10: 5S ribosomal RNA [K01985]
SN31241_r20: 5S ribosomal RNA [K01985]
SN31241_r30: 5S ribosomal RNA [K01985]
SN31241_r40: 5S ribosomal RNA [K01985]
SN31241_r50: 5S ribosomal RNA [K01985]
SN31241_r60: 5S ribosomal RNA [K01985]
SN31241_r70: 5S ribosomal RNA [K01985]
SN31241_r80: 5S ribosomal RNA [K01985]
SN31241_19940: 30S ribosomal protein S1 [K02945]
SN31241_12100: 30S ribosomal protein S2 [K02967]
SN31241_4550: 30S ribosomal protein S3 [K02982]
SN31241_4730: 30S ribosomal protein S4 [K02986]
SN31241_4660: hypothetical protein [K02988]
SN31241_7760: 30S ribosomal protein S6 [K02990]
SN31241_4420: 30S ribosomal protein S7 [K02992]
SN31241_4630: hypothetical protein [K02994]
SN31241_44680: 30S ribosomal protein S9 [K02996]
SN31241_4480: 30S ribosomal protein S10 [K02946]
SN31241_4720: 30S ribosomal protein S11 [K02948]
SN31241_4410: 30S ribosomal protein S12 [K02950]
SN31241_4710: 30S ribosomal protein S13 [K02952]
SN31241_4620: 30S ribosomal protein S14 [K02954]
SN31241_44060: 30S ribosomal protein S15 [K02956]
SN31241_37880: 30S ribosomal protein S16 [K02959]
SN31241_4580: hypothetical protein [K02961]
SN31241_7780: hypothetical protein [K02963]
SN31241_4530: 30S ribosomal protein S19 [K02965]
SN31241_10210: hypothetical protein [K02968]
SN31241_43390: 30S ribosomal protein S21 [K02970]
SN31241_45460: 50S ribosomal protein L1 [K02863]
SN31241_4520: 50S ribosomal protein L2 [K02886]
SN31241_4490: hypothetical protein [K02906]
SN31241_4500: hypothetical protein [K02926]
SN31241_4610: 50S ribosomal protein L5 [K02931]
SN31241_4640: 50S ribosomal protein L18 RplR [K02933]
SN31241_7790: hypothetical protein [K02939]
SN31241_45450: 50S ribosomal protein L10 [K02864]
SN31241_45470: hypothetical protein [K02867]
SN31241_45440: hypothetical protein [K02935]
SN31241_44690: 50S ribosomal protein L13 [K02871]
SN31241_4590: hypothetical protein [K02874]
SN31241_4680: 50S ribosomal protein L15 [K02876]
SN31241_4560: hypothetical protein [K02878]
SN31241_4750: 50S ribosomal protein L17 [K02879]
SN31241_4650: hypothetical protein [K02881]
SN31241_37850: 50S ribosomal protein L19 [K02884]
SN31241_24080: 50S ribosomal protein L20 [K02887]
SN31241_44270: 50S ribosomal protein L21 [K02888]
SN31241_4540: hypothetical protein [K02890]
SN31241_4510: hypothetical protein [K02892]
SN31241_4600: 50S ribosomal protein L24 [K02895]
SN31241_33390: 50S ribosomal protein L25 [K02897]
SN31241_44260: hypothetical protein [K02899]
SN31241_1510: 50S ribosomal protein L28 [K02902]
SN31241_4570: 50S ribosomal protein L29 [K02904]
SN31241_4670: hypothetical protein [K02907]
SN31241_14720: 50S ribosomal protein L31 type
SN31241_45910: 50S ribosomal protein L31 [K02909]
SN31241_1520: hypothetical protein [K02913]
SN31241_340: 50S ribosomal protein L34 [K02914]
SN31241_24070: Ribosomal protein L35 [K02916]
SN31241_14730: 50S ribosomal protein L36 2 [K02919]
